Tyrosine metabolism in Blautia nov ERR1022295
Subsystem of AGORA2 Blautia nov ERR1022295, a genome-scale metabolic model of Blautia nov ERR1022295, version 2.01. It holds 3 reactions and 6 genes.

reaction | equation | compartment | EC | gene rule | PMID
prephenate dehydrogenase | NAD+ + Prephenate → 3-(4-hydroxyphenyl)pyruvate + CO2 + NADH | cytosol | 1.3.1.12 | ERR1022295.contigs.RAST.CDS.2330 | -
Tyrosine Transaminase | 2-Oxoglutarate + L-tyrosine ⇌ 3-(4-hydroxyphenyl)pyruvate + L-glutamate | cytosol | 2.6.1.1, 2.6.1.5, 2.6.1.57, 2.6.1.9 | (ERR1022295.contigs.RAST.CDS.2509 or ERR1022295.contigs.RAST.CDS.1295 or ERR1022295.contigs.RAST.CDS.2074 or ERR1022295.contigs.RAST.CDS.3157) or ERR1022295.contigs.RAST.CDS.3157 or (ERR1022295.contigs.RAST.CDS.3008 and unknown gene) | -
PrephenateNADP+ oxidoreductase(decarboxylating) | NADP+ + Prephenate → 3-(4-hydroxyphenyl)pyruvate + CO2 + NADPH | cytosol | 1.3.1.13 | ERR1022295.contigs.RAST.CDS.2330 | -

Genes: ERR1022295.contigs.RAST.CDS.2330, ERR1022295.contigs.RAST.CDS.2509, ERR1022295.contigs.RAST.CDS.1295, ERR1022295.contigs.RAST.CDS.2074, ERR1022295.contigs.RAST.CDS.3157, ERR1022295.contigs.RAST.CDS.3008